E. coli iJR904 (bioasp/meneco-pp): Murein Recycling
Organism: an organism or community that the file does not name
32 reactions.
The model file names no subsystems; reactions are grouped by the subsystem or pathway that their identifiers have in BiGG, VMH, KEGG or MetaCyc, so a group may be only a fragment of its pathway.

1. N-Acetyl-D-glucosamine(anhydrous)N-Acetylmuramyl-tetrapeptide amidase (AGM4PA)
   N-Acetyl-D-glucosamine(anhydrous)N-Acetylmuramyl-tetrapeptide + H2O => L-alanine-D-glutamate-meso-2,6-diaminoheptanedioate-D-alanine + N-Acetyl-D-glucosamine(anhydrous)N-Acetylmuramic acid  (cytosol)

2. Tetrapeptide L,D-carboxypeptidase (4PCP)
   L-alanine-D-glutamate-meso-2,6-diaminoheptanedioate-D-alanine + H2O => L-alanine-D-glutamate-meso-2,6-diaminoheptanedioate + ala-D  (cytosol)

3. L-alanyl-gamma-D-glutamyl-meso-diaminopimelate hydrolase (LADGMDH)
   L-alanine-D-glutamate-meso-2,6-diaminoheptanedioate + H2O => L-alanine-D-glutamate + Meso-2,6-Diaminoheptanedioate  (cytosol)

4. L-alanyl-gamma-glutamate epimerase (ALAGLUE), EC 5.1.1.20
   L-alanine-D-glutamate <=> L-alanine-L-glutamate  (cytosol)

5. L-alanyl-gamma-L-glutamate peptidase (LALGP), EC 3.4.13.18
   L-alanine-L-glutamate + H2O => glu-L + ala-L  (cytosol)

6. UDP-N-acetylmuramate:L-alanyl-gamma-D-glutamyl-meso-diaminopimelate ligase (UM3PL)
   L-alanine-D-glutamate-meso-2,6-diaminoheptanedioate + ATP C10H12N5O13P3 + UDP-N-acetylmuramate => ADP C10H12N5O10P2 + H+ + UDP-N-acetylmuramoyl-L-alanyl-D-gamma-glutamyl-meso-2,6-diaminopimelate + Phosphate  (cytosol)

7. UDP-N-acetylmuramate:L-alanyl-gamma-D-glutamyl-meso-diaminopimelate-D-alanine ligase (UM4PL)
   L-alanine-D-glutamate-meso-2,6-diaminoheptanedioate-D-alanine + ATP C10H12N5O13P3 + UDP-N-acetylmuramate => ADP C10H12N5O10P2 + H+ + Phosphate + UDP-N-acetylmuramoyl-L-alanyl-D-gamma-glutamyl-meso-2,6-diaminopimelate-D-alanine  (cytosol)

8. N-Acetyl-D-glucosamine(anhydrous)N-Acetylmuramyl beta -1,4-N-acetylglucosaminidase (AGMH)
   N-Acetyl-D-glucosamine(anhydrous)N-Acetylmuramic acid + H2O => N-Acetyl-D-glucosamine + 1,6-anhydrous-N-Acetylmuramate  (cytosol)

9. N-acetylglucosamine kinase (ACGAMK), EC 2.7.1.59
   N-Acetyl-D-glucosamine + ATP C10H12N5O13P3 => ADP C10H12N5O10P2 + H+ + N-Acetyl-D-glucosamine 6-phosphate  (cytosol)

10. 1,6-anhydrous-N-Acetylmuramate kinase (ANHMK)
   1,6-anhydrous-N-Acetylmuramate + ATP C10H12N5O13P3 + H2O => ADP C10H12N5O10P2 + H+ + N-acetylmuramate 6-phosphate  (cytosol)

11. N-Acetyl-D-glucosamine(anhydrous)N-Acetylmuramyl-tetrapeptide L,D-carboxypeptidase (AGM4PCP)
   N-Acetyl-D-glucosamine(anhydrous)N-Acetylmuramyl-tetrapeptide + H2O => N-Acetyl-D-glucosamine(anhydrous)N-Acetylmuramyl-tripeptide + ala-D  (cytosol)

12. N-Acetyl-D-glucosamine(anhydrous)N-Acetylmuramyl-tripeptide amidase (AGM3PA)
   N-Acetyl-D-glucosamine(anhydrous)N-Acetylmuramyl-tripeptide + H2O => L-alanine-D-glutamate-meso-2,6-diaminoheptanedioate + N-Acetyl-D-glucosamine(anhydrous)N-Acetylmuramic acid  (cytosol)

13. N-Acetyl-D-glucosamine(anhydrous)N-Acetylmuramyl-tripeptide beta -1,4-N-acetylglucosaminidase (AGM3PH)
   N-Acetyl-D-glucosamine(anhydrous)N-Acetylmuramyl-tripeptide + H2O => 1,6-anhydrous-N-Acetylmuramyl-tripeptide + N-Acetyl-D-glucosamine  (cytosol)

14. Anhydrous-N-Acetylmuramyl-tripeptide amidase (AM3PA)
   1,6-anhydrous-N-Acetylmuramyl-tripeptide + H2O => L-alanine-D-glutamate-meso-2,6-diaminoheptanedioate + 1,6-anhydrous-N-Acetylmuramate  (cytosol)

15. N-Acetyl-D-glucosamine(anhydrous)N-Acetylmuramyl-tetrapeptide beta -1,4-N-acetylglucosaminidase (AGM4PH)
   N-Acetyl-D-glucosamine(anhydrous)N-Acetylmuramyl-tetrapeptide + H2O => N-Acetyl-D-glucosamine + 1,6-anhydrous-N-Acetylmuramyl-tetrapeptide  (cytosol)

16. Anhydrous-N-Acetylmuramyl-tetrapeptide amidase (AM4PA)
   1,6-anhydrous-N-Acetylmuramyl-tetrapeptide + H2O => L-alanine-D-glutamate-meso-2,6-diaminoheptanedioate-D-alanine + 1,6-anhydrous-N-Acetylmuramate  (cytosol)

17. Anhydrous-N-Acetylmuramyl-tetrapeptide L,D-carboxypeptidase (AM4PCP)
   1,6-anhydrous-N-Acetylmuramyl-tetrapeptide + H2O => 1,6-anhydrous-N-Acetylmuramyl-tripeptide + ala-D  (cytosol)

18. Murein D,D-endopeptidase (murein3px4p) (periplasm) (MDDEP2pp)
   H2O + Two disacharide linked murein units, tripeptide crosslinked tetrapeptide (A2pm->D-ala) (middle of chain) => Two linked disacharide tetrapeptide and tripeptide murein units (uncrosslinked, middle of chain)  (periplasm)

19. Murein lytic transglycosylase (murein4p3p) (periplasm) (MLTGY2pp)
   Two linked disacharide tetrapeptide and tripeptide murein units (uncrosslinked, middle of chain) => N-Acetyl-D-glucosamine(anhydrous)N-Acetylmuramyl-tetrapeptide + N-Acetyl-D-glucosamine(anhydrous)N-Acetylmuramyl-tripeptide  (periplasm)

20. N-Acetyl-D-glucosamine(anhydrous)N-Acetylmuramyl-tripeptide amidase (periplasm) (AGM3PApp)
   N-Acetyl-D-glucosamine(anhydrous)N-Acetylmuramyl-tripeptide + H2O => L-alanine-D-glutamate-meso-2,6-diaminoheptanedioate + N-Acetyl-D-glucosamine(anhydrous)N-Acetylmuramic acid  (periplasm)

21. Tripeptide (LalaDgluMdap) transport via ABC system (periplasm) (3PEPTabcpp)
   ATP C10H12N5O13P3 [cytosol] + H2O [cytosol] + L-alanine-D-glutamate-meso-2,6-diaminoheptanedioate [periplasm] => ADP C10H12N5O10P2 [cytosol] + H+ [cytosol] + L-alanine-D-glutamate-meso-2,6-diaminoheptanedioate [cytosol] + Phosphate [cytosol]

22. GlcNAc-anhMurNAc transport in via proton symport (periplasm) (AGMt2pp)
   N-Acetyl-D-glucosamine(anhydrous)N-Acetylmuramic acid [periplasm] + H+ [periplasm] => H+ [cytosol] + N-Acetyl-D-glucosamine(anhydrous)N-Acetylmuramic acid [cytosol]

23. N-Acetyl-D-glucosamine(anhydrous)N-Acetylmuramyl-tetrapeptide amidase (periplasm) (AGM4PApp)
   N-Acetyl-D-glucosamine(anhydrous)N-Acetylmuramyl-tetrapeptide + H2O => L-alanine-D-glutamate-meso-2,6-diaminoheptanedioate-D-alanine + N-Acetyl-D-glucosamine(anhydrous)N-Acetylmuramic acid  (periplasm)

24. Tetrapeptide L,D-carboxypeptidase (periplasm) (4PCPpp)
   L-alanine-D-glutamate-meso-2,6-diaminoheptanedioate-D-alanine + H2O => L-alanine-D-glutamate-meso-2,6-diaminoheptanedioate + ala-D  (periplasm)

25. Tetrapeptide (LalaDgluMdapDala) transport via ABC system (periplasm) (4PEPTabcpp)
   ATP C10H12N5O13P3 [cytosol] + H2O [cytosol] + L-alanine-D-glutamate-meso-2,6-diaminoheptanedioate-D-alanine [periplasm] => ADP C10H12N5O10P2 [cytosol] + L-alanine-D-glutamate-meso-2,6-diaminoheptanedioate-D-alanine [cytosol] + H+ [cytosol] + Phosphate [cytosol]

26. Murein D,D-endopeptidase (murein5px4p) (periplasm) (MDDEP3pp)
   H2O + Two disacharide linked murein units, pentapeptide crosslinked tetrapeptide (A2pm->D-ala) (middle of chain) => Two linked disacharide pentapeptide and tetrapeptide murein units (uncrosslinked, middle of chain)  (periplasm)

27. Murein L,D-endopeptidase (murein3px3p) (periplasm) (MLDEP1pp)
   H2O + Two disacharide linked murein units, tripeptide crosslinked tripeptide (A2pm->A2pm) (middle of chain) => Two linked disacharide tripeptide murein units (uncrosslinked, middle of chain)  (periplasm)

28. Murein lytic transglycosylase (murein3p3p) (periplasm) (MLTGY3pp)
   Two linked disacharide tripeptide murein units (uncrosslinked, middle of chain) => 2 N-Acetyl-D-glucosamine(anhydrous)N-Acetylmuramyl-tripeptide  (periplasm)

29. Murein L,D-endopeptidase (murein5px3p) (periplasm) (MLDEP2pp)
   H2O + Two disacharide linked murein units, pentapeptide corsslinked tripeptide (A2pm->A2pm) (middle of chain) => Two linked disacharide pentapeptide and tripeptide murein units (uncrosslinked, middle of chain)  (periplasm)

30. Murein lytic transglycosylase (murein4px4p4p) (periplasm) (MLTGY4pp)
   Three disacharide linked murein units (tetrapeptide crosslinked tetrapeptide (A2pm->D-ala), one uncrosslinked tetrapaptide) (middle of chain) => N-Acetyl-D-glucosamine(anhydrous)N-Acetylmuramyl-tetrapeptide + Two disacharide linked murein units, tetrapeptide corsslinked tetrapeptide (A2pm->D-ala) (middle of chain)  (periplasm)

31. Murein D,D-endopeptidase (murein4px4p) (periplasm) (MDDEP1pp)
   H2O + Two disacharide linked murein units, tetrapeptide corsslinked tetrapeptide (A2pm->D-ala) (middle of chain) => Two linked disacharide tetrapeptide murein units (uncrosslinked, middle of chain)  (periplasm)

32. Murein lytic transglycosylase (murein4p4p) (periplasm) (MLTGY1pp)
   Two linked disacharide tetrapeptide murein units (uncrosslinked, middle of chain) => 2 N-Acetyl-D-glucosamine(anhydrous)N-Acetylmuramyl-tetrapeptide  (periplasm)